AGORA2 Streptococcus pneumoniae GA47502: Nucleotide interconversion
Organism: Streptococcus pneumoniae GA47502
53 reactions and 23 genes.

1. Adenylate Kinase, EC 2.7.4.3
   AMP + ATP <-> 2 ADP  (cytosol)
   Genes: 760839.3.269_17.peg

2. adenylate kinase (Inorganic triphosphate), EC 2.7.4.3
   AMP + triphosphate(5-) <-> ADP + Diphosphate  (cytosol)
   Genes: SPAR98_RS05015

3. Adentylate Kinase (GTP), EC 2.7.4.10, 2.7.4.4
   AMP + GTP <-> ADP + GDP  (cytosol)
   Genes: 760839.3.269_17.peg

4. Adenylate Cyclase, EC 4.6.1.1
   ATP -> 3,5-cyclic AMP(1-) + Diphosphate  (cytosol)
   Genes: SPAR98_RS09230 or SPAR98_RS09230

5. ADPribose Diphosphatase, EC 3.6.1.13
   ADPribose + H2O -> AMP + 2 H+ + alpha-D-Ribose 5-phosphate  (cytosol)
   Genes: SPAR98_RS08445

6. 3, 5-Bisphosphate Nucleotidase, EC 3.1.3.7, 3.1.3.97
   H2O + adenosine 3,5-bismonophosphate(4-) -> AMP + phosphate  (cytosol)

7. ATPcytidine 5-Phosphotransferase, EC 2.7.1.213, 2.7.1.48
   ATP + Cytidine -> ADP + CMP + H+  (cytosol)
   Genes: SPAR98_RS09655

8. cytidine kinase (GTP), EC 2.7.1.213, 2.7.1.48
   Cytidine + GTP -> CMP + GDP + H+  (cytosol)
   Genes: SPAR98_RS09655

9. Cytidylate Kinase (CMP), EC 2.7.4.14, 2.7.4.25
   ATP + CMP <-> ADP + CDP  (cytosol)
   Genes: SPAR98_RS11865

10. adenylate kinase (CTP)
   AMP + CTP <-> ADP + CDP  (cytosol)
   Genes: 760839.3.269_17.peg

11. Nucleoside-Diphosphate Kinase (ATP:CDP), EC 2.7.4.6
   ATP + CDP <-> ADP + CTP  (cytosol)
   Genes: SPAR98_RS13625

12. ribonucleoside-triphosphate reductase (CTP), EC 1.17.4.2
   CTP + Reduced thioredoxin -> dCTP + H2O + Oxidized thioredoxin  (cytosol)
   Genes: SPAR98_RS04880

13. adenylate kinase (dCTP)
   AMP + dCTP <-> ADP + dCDP  (cytosol)
   Genes: 760839.3.269_17.peg

14. Cytidylate Kinase (dCMP), EC 2.7.4.13, 2.7.4.14, 2.7.4.25
   ATP + dCMP <-> ADP + dCDP  (cytosol)
   Genes: SPAR98_RS11865

15. Nucleoside-Diphosphate Kinase (ATP:dCDP), EC 2.7.4.6
   ATP + dCDP <-> ADP + dCTP  (cytosol)
   Genes: SPAR98_RS13625

16. Ribonucleoside-Diphosphate Reductase (CDP), EC 1.17.4.1
   CDP + Reduced thioredoxin -> dCDP + H2O + Oxidized thioredoxin  (cytosol)
   Genes: SPAR98_RS09540 and SPAR98_RS09535 and SPAR98_RS04745

17. Deoxyguanylate Kinase (dGMP:ATP), EC 2.7.4.12, 2.7.4.13, 2.7.4.8
   ATP + dGMP <-> ADP + dGDP  (cytosol)
   Genes: SPAR98_RS12480

18. adenylate kinase (dGTP)
   AMP + dGTP <-> ADP + dGDP  (cytosol)
   Genes: 760839.3.269_17.peg

19. Nucleoside-Diphosphate Kinase (ATP:dGDP), EC 2.7.4.6
   ATP + dGDP <-> ADP + dGTP  (cytosol)
   Genes: SPAR98_RS13625

20. Deoxyuridine Kinase (ATP:Deoxyuridine), EC 2.7.1.145, 2.7.1.21
   ATP + Deoxyuridine -> ADP + dUMP + H+  (cytosol)
   Genes: SPAR98_RS08595

21. Thymidylate Synthase, EC 2.1.1.45
   dUMP + 5,10-Methylenetetrahydrofolate -> 7,8-Dihydrofolate + dTMP  (cytosol)
   Genes: 760839.3.691_20.peg

22. DTMP Kinase, EC 2.7.4.12, 2.7.4.13, 2.7.4.9
   ATP + dTMP -> ADP + dTDP  (cytosol)
   Genes: SPAR98_RS08170

23. adenylate kinase (dTTP)
   AMP + dTTP <-> ADP + dTDP  (cytosol)
   Genes: 760839.3.269_17.peg

24. Nucleoside-Diphosphate Kinase (ATP:dTDP), EC 2.7.4.6
   ATP + dTDP <-> ADP + dTTP  (cytosol)
   Genes: SPAR98_RS13625

25. Deoxyuridine Phosphorylase, EC 2.4.2.1, 2.4.2.2, 2.4.2.3, 2.4.2.4
   Deoxyuridine + phosphate <-> 2-Deoxy-D-ribose 1-phosphate + uracil  (cytosol)
   Genes: SPAR98_RS07645 or SPAR98_RS07665

26. Nucleoside-Diphosphate Kinase (ATP:GDP), EC 2.7.4.6
   ATP + GDP <-> ADP + GTP  (cytosol)
   Genes: SPAR98_RS13625

27. Nucleoside-Diphosphate Kinase (ATP:UDP), EC 2.7.4.6
   ATP + UDP <-> ADP + UTP  (cytosol)
   Genes: 760839.3.2056_16.peg

28. CTP Synthase (NH3), EC 6.3.4.2
   ATP + Ammonium + UTP -> ADP + CTP + 2 H+ + phosphate  (cytosol)
   Genes: SPAR98_RS06115

29. UTPcytidine 5-phosphotransferase, EC 2.7.1.48
   Cytidine + UTP -> CMP + H+ + UDP  (cytosol)
   Genes: SPAR98_RS09655

30. ribonucleoside-triphosphate reductase (UTP), EC 1.17.4.2
   Reduced thioredoxin + UTP -> dUTP + H2O + Oxidized thioredoxin  (cytosol)
   Genes: SPAR98_RS04880

31. adenylate kinase (dUTP)
   AMP + dUTP <-> ADP + dUDP  (cytosol)
   Genes: 760839.3.269_17.peg

32. Nucleoside-Diphosphate Kinase (ATP:dUDP), EC 2.7.4.6
   ATP + dUDP <-> ADP + dUTP  (cytosol)
   Genes: SPAR98_RS13625

33. Uridine triphosphate:AMP phosphotransferase, EC 2.7.4.10
   AMP + UTP <-> ADP + UDP  (cytosol)
   Genes: 760839.3.269_17.peg

34. Purine-Nucleoside Phosphorylase (Adenosine), EC 2.4.2.1
   Adenosine + phosphate <-> Adenine + alpha-D-Ribose 1-phosphate  (cytosol)
   Genes: SPAR98_RS07665 or SPAR98_RS07645

35. Purine-Nucleoside Phosphorylase (Xanthosine), EC 2.4.2.-, 2.4.2.1
   phosphate + xanthosine <-> alpha-D-Ribose 1-phosphate + Xanthine  (cytosol)
   Genes: SPAR98_RS07665 or SPAR98_RS07645

36. Ribonucleoside-Diphosphate Reductase (ADP), EC 1.17.4.1
   ADP + Reduced thioredoxin -> dADP + H2O + Oxidized thioredoxin  (cytosol)
   Genes: SPAR98_RS09535 and SPAR98_RS09540 and SPAR98_RS04745

37. adenylate kinase (dATP)
   AMP + dATP <-> ADP + dADP  (cytosol)
   Genes: 760839.3.269_17.peg

38. guanylate kinase (GMPdATP), EC 2.7.4.8
   dATP + GMP <-> dADP + GDP  (cytosol)
   Genes: SPAR98_RS12480

39. Nucleoside-Diphosphate Kinase (ATP:dADP), EC 2.7.4.6
   ATP + dADP <-> ADP + dATP  (cytosol)
   Genes: SPAR98_RS13625

40. ATP:AMP Phosphotransferase Ec:2.7.4.11
   ATP + dAMP(2-) <-> ADP + dADP  (cytosol)
   Genes: SPAR98_RS05015

41. Ribonucleoside-Diphosphate Reductase (GDP), EC 1.17.4.1
   GDP + Reduced thioredoxin -> dGDP + H2O + Oxidized thioredoxin  (cytosol)
   Genes: SPAR98_RS09540 and SPAR98_RS09535 and SPAR98_RS04745

42. Ribonucleoside-Diphosphate Reductase (UDP), EC 1.17.4.1
   Reduced thioredoxin + UDP -> dUDP + H2O + Oxidized thioredoxin  (cytosol)
   Genes: SPAR98_RS04745 and SPAR98_RS09535 and SPAR98_RS09540

43. ribonucleoside-triphosphate reductase (ATP), EC 1.17.4.2
   ATP + Reduced thioredoxin -> dATP + H2O + Oxidized thioredoxin  (cytosol)
   Genes: SPAR98_RS04880

44. ribonucleoside-triphosphate reductase (GTP), EC 1.17.4.2
   GTP + Reduced thioredoxin -> dGTP + H2O + Oxidized thioredoxin  (cytosol)
   Genes: SPAR98_RS04880

45. Thymidine Kinase (ATP:Thymidine), EC 2.7.1.145, 2.7.1.21
   ATP + Thymidine -> ADP + dTMP + H+  (cytosol)
   Genes: SPAR98_RS08595

46. UMP Kinase, EC 2.7.4.14, 2.7.4.22, 2.7.4.4
   ATP + UMP <-> ADP + UDP  (cytosol)

47. Adenylosuccinate Synthase, EC 6.3.4.4
   L-aspartate + GTP + IMP -> N6-(1,2-Dicarboxyethyl)-AMP + GDP + 2 H+ + phosphate  (cytosol)
   Genes: 760839.3.6.peg

48. ITPcytidine 5-phosphotransferase, EC 2.7.4.14
   Cytidine + ITP(3-) -> CMP + H+ + IDP(3-)  (cytosol)
   Genes: SPAR98_RS11865

49. Nucleoside-Diphosphate Kinase (ATP:IDP), EC 2.7.4.6
   ATP + IDP(3-) <-> ADP + ITP(3-)  (cytosol)
   Genes: SPAR98_RS13625

50. Guanylate Kinase (GMP:ATP), EC 2.7.4.8
   ATP + GMP <-> ADP + GDP  (cytosol)
   Genes: SPAR98_RS12480

51. GMP Reductase, EC 1.7.1.7
   GMP + 2 H+ + NADPH -> IMP + NADP+ + Ammonium  (cytosol)
   Genes: 760839.3.1282.peg

52. IMP Dehydrogenase, EC 1.1.1.205
   H2O + IMP + NAD+ -> H+ + NADH + Xanthosine 5-phosphate  (cytosol)
   Genes: 760839.3.1523_19.peg

53. GMP Synthase, EC 6.3.5.2
   ATP + L-glutamine + H2O + Xanthosine 5-phosphate -> AMP + L-glutamate + GMP + 2 H+ + Diphosphate  (cytosol)
   Genes: 760839.3.2338_17.peg